A KEGG organism pathway
Organism: Allobosea sp. F3-2 (Prokaryotes > Bacteria > Alphaproteobacteria > Allobosea)
The steps and any description are KEGG's general ones. This genome's genes are matched to them by orthology.

[Reaction sequence 1 (genes listed for only part of it)]
Step 1: D-Erythrose 4-phosphate <=> 4-Phospho-D-erythronate. Reaction R01825. No gene is listed for this step.
Step 2: 4-Phospho-D-erythronate <=> 2-Oxo-3-hydroxy-4-phosphobutanoate. Reaction R04210. No gene is listed for this step.
Step 3: 2-Oxo-3-hydroxy-4-phosphobutanoate <=> O-Phospho-4-hydroxy-L-threonine. O-Phospho-4-hydroxy-L-threonine + 2-Oxoglutarate <=> 2-Oxo-3-hydroxy-4-phosphobutanoate + L-Glutamate (R05085, EC 2.6.1.52). Catalysed by phosphoserine aminotransferase: FQV39_25250.
Step 4: O-Phospho-4-hydroxy-L-threonine => 2-Amino-3-oxo-4-phosphonooxybutyrate. O-Phospho-4-hydroxy-L-threonine + NAD+ <=> 2-Amino-3-oxo-4-phosphonooxybutyrate + NADH + H+ (R05681, EC 1.1.1.262). Catalysed by 4-hydroxythreonine-4-phosphate dehydrogenase: pdxA (FQV39_10565), pdxA (FQV39_02175), FQV39_14550.
Step 5: 2-Amino-3-oxo-4-phosphonooxybutyrate => 3-Amino-2-oxopropyl phosphate. 2-Amino-3-oxo-4-phosphonooxybutyrate <=> 3-Amino-2-oxopropyl phosphate + CO2 (R07406, EC 1.1.1.262). Catalysed by 4-hydroxythreonine-4-phosphate dehydrogenase: pdxA, FQV39_14550.
Step 6: 3-Amino-2-oxopropyl phosphate => Pyridoxine phosphate. 3-Amino-2-oxopropyl phosphate + 1-Deoxy-D-xylulose 5-phosphate <=> Pyridoxine phosphate + Orthophosphate + 2 H2O (R05838, EC 2.6.99.2). Catalysed by pyridoxine 5-phosphate synthase: FQV39_08675.
Step 7: Pyridoxine phosphate => Pyridoxal phosphate. Pyridoxine phosphate + Oxygen <=> Hydrogen peroxide + Pyridoxal phosphate (R00278, EC 1.4.3.5). Catalysed by pyridoxamine 5'-phosphate oxidase: pdxH (FQV39_26155).

[Further reactions]
O-Phospho-4-hydroxy-L-threonine => 4-Hydroxy-L-threonine. O-Phospho-4-hydroxy-L-threonine + H2O <=> 4-Hydroxy-L-threonine + Orthophosphate (R05086, EC 4.2.3.1). Catalysed by threonine synthase: FQV39_31015, FQV39_06570, FQV39_12295.
Pyridoxal => Pyridoxal phosphate. ATP + Pyridoxal <=> ADP + Pyridoxal phosphate (R00174, EC 2.7.1.35). Catalysed by pyridoxine kinase: pdxY (FQV39_28495).
Pyridoxine <=> Pyridoxal. Pyridoxine + Oxygen <=> Pyridoxal + Hydrogen peroxide (R01711, EC 1.4.3.5). Catalysed by pyridoxamine 5'-phosphate oxidase: pdxH.
Pyridoxine => Pyridoxine phosphate. ATP + Pyridoxine <=> ADP + Pyridoxine phosphate (R01909, EC 2.7.1.35). Catalysed by pyridoxine kinase: pdxY.
Pyridoxamine phosphate => Pyridoxal phosphate. Pyridoxamine phosphate + H2O + Oxygen <=> Pyridoxal phosphate + Ammonia + Hydrogen peroxide (R00277, EC 1.4.3.5). Catalysed by pyridoxamine 5'-phosphate oxidase: pdxH.
Pyridoxamine <=> Pyridoxal. Pyridoxamine + H2O + Oxygen <=> Pyridoxal + Ammonia + Hydrogen peroxide (R01710, EC 1.4.3.5). Catalysed by pyridoxamine 5'-phosphate oxidase: pdxH.
Pyridoxamine => Pyridoxamine phosphate. ATP + Pyridoxamine <=> ADP + Pyridoxamine phosphate (R02493, EC 2.7.1.35). Catalysed by pyridoxine kinase: pdxY.

The pathway described above: Vitamin B6 metabolism - Allobosea sp. F3-2
KEGG pathway bof00750
Class: Metabolism > Metabolism of cofactors and vitamins
